Carbon fixation in photosynthetic organisms - Brucella melitensis M5-90
KEGG pathway bmg00710
Organism: Brucella melitensis M5-90 (Prokaryotes > Bacteria > Alphaproteobacteria > Brucella)
The steps and any description are KEGG's general ones. This genome's genes are matched to them by orthology.
Class: Metabolism > Energy metabolism

CAM (Crassulacean acid metabolism), light (module M00169, complete in this genome):
(1) (S)-Malate <=> Pyruvate + CO2. (S)-Malate + NADP+ <=> Pyruvate + CO2 + NADPH + H+ (R00216, EC 1.1.1.40). Catalysed by malate dehydrogenase (oxaloacetate-decarboxylating)(NADP+): BM590_A0150, BM590_A0151, BM590_A1018.
(2) Pyruvate => Phosphoenolpyruvate. ATP + Pyruvate + Orthophosphate <=> AMP + Phosphoenolpyruvate + Diphosphate (R00206, EC 2.7.9.1). Catalysed by pyruvate, orthophosphate dikinase: BM590_A0518.

Reductive pentose phosphate cycle (Calvin cycle) (module M00165, partly present):
(1) CO2 + D-Ribulose 1,5-bisphosphate => 3-Phospho-D-glycerate. Reaction R00024. No gene is listed for this step.
(2) 3-Phospho-D-glycerate => 3-Phospho-D-glyceroyl phosphate. ATP + 3-Phospho-D-glycerate <=> ADP + 3-Phospho-D-glyceroyl phosphate (R01512, EC 2.7.2.3). Catalysed by phosphoglycerate kinase: BM590_A1723.
(3) 3-Phospho-D-glyceroyl phosphate => D-Glyceraldehyde 3-phosphate. D-Glyceraldehyde 3-phosphate + Orthophosphate + NAD+ <=> 3-Phospho-D-glyceroyl phosphate + NADH + H+ (R01061, EC 1.2.1.12). Catalysed by glyceraldehyde 3-phosphate dehydrogenase (phosphorylating): BM590_A1722.
(4) D-Glyceraldehyde 3-phosphate <=> Glycerone phosphate (R01015, EC 5.3.1.1). Catalysed by triosephosphate isomerase (TIM): BM590_A1137.
(5) D-Glyceraldehyde 3-phosphate + Glycerone phosphate => D-Fructose 1,6-bisphosphate. D-Fructose 1,6-bisphosphate <=> Glycerone phosphate + D-Glyceraldehyde 3-phosphate (R01068, EC 4.1.2.13). Catalysed by fructose-bisphosphate aldolase, class II: BM590_B0835.
(6) D-Fructose 1,6-bisphosphate => D-Fructose 6-phosphate. D-Fructose 1,6-bisphosphate + H2O <=> D-Fructose 6-phosphate + Orthophosphate (R00762, EC 3.1.3.11). Catalysed by fructose-1,6-bisphosphatase I: BM590_B0836; fructose-1,6-bisphosphatase II / sedoheptulose-1,7-bisphosphatase: BM590_A1276.
(7) D-Fructose 6-phosphate + D-Glyceraldehyde 3-phosphate <=> D-Erythrose 4-phosphate + D-Xylulose 5-phosphate (R01067, EC 2.2.1.1). Catalysed by transketolase: BM590_A1721.
(8) D-Erythrose 4-phosphate + Glycerone phosphate => Sedoheptulose 1,7-bisphosphate. Sedoheptulose 1,7-bisphosphate <=> Glycerone phosphate + D-Erythrose 4-phosphate (R01829, EC 4.1.2.13). Catalysed by fructose-bisphosphate aldolase, class II: BM590_B0835.
(9) From the product of step 7: D-Erythrose 4-phosphate + D-Fructose 6-phosphate => Sedoheptulose 7-phosphate + D-Glyceraldehyde 3-phosphate. Sedoheptulose 7-phosphate + D-Glyceraldehyde 3-phosphate <=> D-Erythrose 4-phosphate + D-Fructose 6-phosphate (R08575, EC 2.2.1.2). Catalysed by transaldolase: BM590_A1797.
(10) From the product of step 8: Sedoheptulose 1,7-bisphosphate => Sedoheptulose 7-phosphate. Sedoheptulose 1,7-bisphosphate + H2O <=> Sedoheptulose 7-phosphate + Orthophosphate (R01845, EC 3.1.3.11, 3.1.3.37). Catalysed by fructose-1,6-bisphosphatase II / sedoheptulose-1,7-bisphosphatase: BM590_A1276.
(11) Sedoheptulose 7-phosphate + D-Glyceraldehyde 3-phosphate <=> D-Ribose 5-phosphate + D-Xylulose 5-phosphate (R01641, EC 2.2.1.1). Catalysed by transketolase: BM590_A1721.
(12) D-Ribose 5-phosphate <=> D-Ribulose 5-phosphate (R01056, EC 5.3.1.6). Catalysed by ribose 5-phosphate isomerase A: BM590_A1011.
(13) From the product of step 11: D-Xylulose 5-phosphate => D-Ribulose 5-phosphate. D-Ribulose 5-phosphate <=> D-Xylulose 5-phosphate (R01529, EC 5.1.3.1). Catalysed by ribulose-phosphate 3-epimerase: BM590_A0857.
(14) D-Ribulose 5-phosphate => D-Ribulose 1,5-bisphosphate. Reaction R01523. No gene is listed for this step.

Further reactions:
* Oxaloacetate => (S)-Malate. (S)-Malate + NAD+ <=> Oxaloacetate + NADH + H+ (R00342, EC 1.1.1.37). Catalysed by malate dehydrogenase: BM590_A1913.
* Oxaloacetate => Phosphoenolpyruvate. ATP + Oxaloacetate <=> ADP + Phosphoenolpyruvate + CO2 (R00341, EC 4.1.1.49). Catalysed by phosphoenolpyruvate carboxykinase (ATP): BM590_A2075.

Modules complete in this genome:
* CAM (Crassulacean acid metabolism), light (M00169)
